Ubiquinone and other terpenoid-quinone biosynthesis - Listeria monocytogenes SLCC2755 (serotype 1/2b)
KEGG pathway lmw00130
Organism: Listeria monocytogenes SLCC2755 (serotype 1/2b) (Prokaryotes > Bacteria > Bacilli > Listeria)
Derived from the reference map by orthology, which does not show that the pathway is active here.
Class: Metabolism > Metabolism of cofactors and vitamins

Ubiquinone (UQ), also called coenzyme Q, and plastoquinone (PQ) are electron carriers in oxidative phosphorylation and photosynthesis, respectively. The quinoid nucleus of ubiquinone is derived from the shikimate pathway; 4-hydroxybenzoate is directly formed from chorismate in bacteria, while it can be formed from either chorismate or tyrosine in yeast. The following biosynthesis of terpenoid moiety involves reactions of prenylation, decarboxylation, and three hydroxylations alternating with three methylations. The order of these reactions are somewhat different between bacteria and yeast. Phylloquinone (vitamin K1), menaquinone (vitamin K2), and tocopherol (vitamin E) are fat-soluble vitamins. Phylloquinone is a compound present in all photosynthetic plants serving as a cofactor for photosystem I-mediated electron transport. Menaquinone is an obligatory component of the electron-transfer pathway in bacteria.

## Menaquinone biosynthesis, chorismate (+ polyprenyl-PP) => menaquinol (module M00116, complete in this genome)
(1) Chorismate <=> Isochorismate (R01717, EC 5.4.4.2). Catalysed by menaquinone-specific isochorismate synthase: menF (LMOSLCC2755_1688).
(2) Isochorismate => 2-Succinyl-5-enolpyruvyl-6-hydroxy-3-cyclohexene-1-carboxylate. Isochorismate + 2-Oxoglutarate <=> 2-Succinyl-5-enolpyruvyl-6-hydroxy-3-cyclohexene-1-carboxylate + CO2 (R08165, EC 2.2.1.9). Catalysed by 2-succinyl-5-enolpyruvyl-6-hydroxy-3-cyclohexene-1-carboxylate synthase: menD (LMOSLCC2755_1687).
(3) 2-Succinyl-5-enolpyruvyl-6-hydroxy-3-cyclohexene-1-carboxylate => (1R,6R)-6-Hydroxy-2-succinylcyclohexa-2,4-diene-1-carboxylate. 2-Succinyl-5-enolpyruvyl-6-hydroxy-3-cyclohexene-1-carboxylate <=> (1R,6R)-6-Hydroxy-2-succinylcyclohexa-2,4-diene-1-carboxylate + Pyruvate (R08166, EC 4.2.99.20). Catalysed by 2-succinyl-6-hydroxy-2,4-cyclohexadiene-1-carboxylate synthase: LMOSLCC2755_1686.
(4) (1R,6R)-6-Hydroxy-2-succinylcyclohexa-2,4-diene-1-carboxylate => 2-Succinylbenzoate. 2-Succinylbenzoate + H2O <=> (1R,6R)-6-Hydroxy-2-succinylcyclohexa-2,4-diene-1-carboxylate (R04031, EC 4.2.1.113). Catalysed by o-succinylbenzoate synthase: menC (LMOSLCC2755_2526).
(5) 2-Succinylbenzoate => 2-Succinylbenzoyl-CoA. ATP + 2-Succinylbenzoate + CoA <=> AMP + Diphosphate + 2-Succinylbenzoyl-CoA (R04030, EC 6.2.1.26). Catalysed by o-succinylbenzoate---CoA ligase: menE (LMOSLCC2755_1684).
(6) 2-Succinylbenzoyl-CoA <=> 1,4-Dihydroxy-2-naphthoyl-CoA. 2-Succinylbenzoyl-CoA <=> 1,4-Dihydroxy-2-naphthoyl-CoA + H2O (R07263, EC 4.1.3.36). Catalysed by naphthoate synthase: menB (LMOSLCC2755_1685).
(7) 1,4-Dihydroxy-2-naphthoyl-CoA => 1,4-Dihydroxy-2-naphthoate. 1,4-Dihydroxy-2-naphthoyl-CoA + H2O <=> 1,4-Dihydroxy-2-naphthoate + CoA (R07262, EC 3.1.2.28). Catalysed by 1,4-dihydroxy-2-naphthoyl-CoA hydrolase: LMOSLCC2755_2390.
(8) 1,4-Dihydroxy-2-naphthoate + all-trans-Polyprenyl diphosphate => Demethylmenaquinol. all-trans-Polyprenyl diphosphate + 1,4-Dihydroxy-2-naphthoate <=> Demethylmenaquinol + Diphosphate + CO2 (R10757, EC 2.5.1.74). Catalysed by 1,4-dihydroxy-2-naphthoate polyprenyltransferase: menA (LMOSLCC2755_1689).
(9) Demethylmenaquinol => Menaquinol. Demethylmenaquinol + S-Adenosyl-L-methionine <=> Menaquinol + S-Adenosyl-L-homocysteine (R09736, EC 2.1.1.163). Catalysed by demethylmenaquinone methyltransferase / 2-methoxy-6-polyprenyl-1,4-benzoquinol methylase: menH (LMOSLCC2755_1991).

## Further reactions
  2-Methoxy-6-all-trans-polyprenyl-1,4-benzoquinol => 5-Methoxy-2-methyl-3-(all-trans-polyprenyl)benzene-1,4-diol. S-Adenosyl-L-methionine + 2-Methoxy-6-all-trans-polyprenyl-1,4-benzoquinol <=> S-Adenosyl-L-homocysteine + 5-Methoxy-2-methyl-3-(all-trans-polyprenyl)benzene-1,4-diol (R09737, EC 2.1.1.201). Catalysed by demethylmenaquinone methyltransferase / 2-methoxy-6-polyprenyl-1,4-benzoquinol methylase: menH.
  Phylloquinone => Phylloquinol. Phylloquinone + NADH + H+ <=> Phylloquinol + NAD+ (R03816, EC 1.6.5.2). Catalysed by NAD(P)H dehydrogenase (quinone): LMOSLCC2755_1848; NAD(P)H dehydrogenase (quinone): LMOSLCC2755_0442.
  Menaquinone => Menaquinol. Menaquinone + H+ + NADH <=> Menaquinol + NAD+ (R02964, EC 1.6.5.2). Catalysed by NAD(P)H dehydrogenase (quinone): LMOSLCC2755_1848; NAD(P)H dehydrogenase (quinone): LMOSLCC2755_0442.
  2-Polyprenyl-6-methoxy-1,4-benzoquinone + S-Adenosyl-L-methionine <=> 2-Polyprenyl-3-methyl-6-methoxy-1,4-benzoquinone + S-Adenosyl-L-homocysteine (R08774). Catalysed by demethylmenaquinone methyltransferase / 2-methoxy-6-polyprenyl-1,4-benzoquinol methylase: menH.

## Compounds on the reference map, across all species
L-Tyrosine; 4-Hydroxybenzoate; p-Coumaroyl-CoA; Chorismate; Geranyl diphosphate; Geranylgeranyl diphosphate; Ubiquinol; trans-Cinnamate; Homogentisate; 4-Coumarate; Menaquinone; Isochorismate; 3-(4-Hydroxyphenyl)pyruvate; Phylloquinone; alpha-Tocopherol; gamma-Tocopherol; 2-Succinylbenzoate; 4-Hydroxybenzoyl-CoA; 2-Succinylbenzoyl-CoA; Phylloquinol; 1,4-Dihydroxy-2-naphthoate; (R)-3-(4-Hydroxyphenyl)lactate; 4-(beta-D-Glucosyloxy)benzoate; all-trans-Nonaprenyl diphosphate; Phytyl diphosphate; 2-Polyprenylphenol; (1R,6R)-6-Hydroxy-2-succinylcyclohexa-2,4-diene-1-carboxylate; Menaquinol; all-trans-Polyprenyl diphosphate; 4-Hydroxy-3-polyprenylbenzoate; Vitamin K1 epoxide; Spirodilactone; Geranylhydroquinone; 2-Phytyl-1,4-naphthoquinone; delta-Tocopherol; beta-Tocopherol; alpha-Tocotrienol; beta-Tocotrienol; gamma-Tocotrienol; delta-Tocotrienol; 1,4-Dihydroxy-2-naphthoyl-CoA; 2-Methyl-6-phytylquinol; 2,3-Dimethyl-5-phytylquinol; 2-Succinyl-5-enolpyruvyl-6-hydroxy-3-cyclohexene-1-carboxylate; Plastoquinol-9; Futalosine; Dehypoxanthine futalosine; Cyclic dehypoxanthine futalosine; 1,4-Dihydroxy-6-naphthoate; Shikonin; 2-Polyprenyl-6-hydroxyphenol; 2-Polyprenyl-6-methoxyphenol; 3,4-Dihydroxy-5-polyprenylbenzoate; 3-Methoxy-4-hydroxy-5-polyprenylbenzoate; 2-Methyl-6-solanyl-1,4-benzoquinol; Geranyl-hydroxybenzoate; 3''-Hydroxy-geranylhydroquinone; Deoxyshikonin; Dihydroechinofuran; Dihydroshikonofuran; Demethylmenaquinol; 2-Methoxy-6-all-trans-polyprenyl-1,4-benzoquinol; 5-Methoxy-2-methyl-3-(all-trans-polyprenyl)benzene-1,4-diol; 2,3-Epoxymenaquinone; 6-Geranylgeranyl-2-methylbenzene-1,4-diol; 6-Geranylgeranyl-2,3-dimethylbenzene-1,4-diol; 3-[(1-Carboxyvinyl)oxy]benzoate; 6-Amino-6-deoxyfutalosine; Demethylphylloquinol; 3-Demethylubiquinol; 2-Carboxy-1,4-naphthoquinone

## Modules complete in this genome
  Menaquinone biosynthesis, chorismate (+ polyprenyl-PP) => menaquinol (M00116)

## Related pathways
  Oxidative phosphorylation; Phenylalanine, tyrosine and tryptophan biosynthesis; Terpenoid backbone biosynthesis
